BbigeminaBOND (maureencarey/paradigm): Pantothenate and CoA biosynthesis
Organism: an organism or community that the file does not name
5 reactions and 2 genes.
The model file names no subsystems; reactions are grouped by the subsystem or pathway that their identifiers have in BiGG, VMH, KEGG or MetaCyc, so a group may be only a fragment of its pathway.

- N1 Acetylspermine + H2O + O2 → N1-Acetylspermidine + 3 Aminopropanal + Hydrogen peroxide in the cytoplasm. Poylamine oxidase (EC 1.5.3.16), encoded by BBBOND_0107590-t26_1-p1.
- N1-Acetylspermidine + H2O + O2 → 3 Aminopropanal + N Acetylputrescine + Hydrogen peroxide in the cytoplasm. Polyamine oxidase, encoded by BBBOND_0107590-t26_1-p1.
- ATP + N-Pantothenoylcysteine → N-((R)-4-Phosphopantothenoyl)-L-cysteine + ADP + H+ in the cytoplasm. ATP:pantothenoyl-L-cysteine 4'-phosphotransferase (EC 2.7.1.33), encoded by BBBOND_0201180-t26_1-p1.
- ATP + Pantetheine → ADP + H+ + Pantetheine 4'-phosphate in the cytoplasm. ATP:pantetheine 4'-phosphotransferase (EC 2.7.1.33, 2.7.1.34), encoded by BBBOND_0201180-t26_1-p1.
- H2O + O2 + Spermine → 3 Aminopropanal + Hydrogen peroxide + Spermidine in the cytoplasm. Poylamine oxidase (EC 1.5.3.16, 1.5.3.17), encoded by BBBOND_0107590-t26_1-p1.